# Bacterial secretion system - Xanthomonas oryzae pv. oryzicola CFBP7342
KEGG pathway xoz03070
Organism: Xanthomonas oryzae pv. oryzicola CFBP7342 (Prokaryotes > Bacteria > other Gammaproteobacteria > Xanthomonas)
Genes are placed on KEGG's reference pathway by orthology. The organism may not use every step.
Only part of this genome's gene assignments is listed here.
Class: Environmental Information Processing > Membrane transport

Gram-negative bacteria secrete a wide range of proteins whose functions include biogenesis of organelles, such as pilli and flagella, nutrient acquisition, virulence, and efflux of drugs and other toxins. Six distinct secretion systems have been shown to mediate protein export through the inner and outer membranes of Gram-negative bacteria. These pathways are highly conserved throughout the Gram-negative bacterial species. In Gram-positive bacteria, secreted proteins are commonly translocated across the single membrane by the Sec pathway or the two-arginine (Tat) pathway.

Genes:
  BE73_01040: type II secretion system protein E [K02454; EC 7.4.2.8]
  BE73_04645: general secretion pathway protein GspE [K02454; EC 7.4.2.8]
  secA (BE73_20120): preprotein translocase subunit SecA [K03070; EC 7.4.2.8]
  BE73_22835: preprotein translocase subunit SecB [K03071]
  secD (BE73_09170): preprotein translocase subunit SecD [K03072]
  BE73_19340: preprotein translocase subunit SecE [K03073]
  BE73_14555: preprotein translocase subunit SecG [K03075]
  secY (BE73_19170): preprotein translocase subunit SecY [K03076]
  BE73_05515: signal recognition particle [K03106; EC 3.6.5.4]
  BE73_08910: cell division protein FtsY [K03110]
  tatA (BE73_01075): sec-independent protein translocase protein TatA [K03116]
  BE73_09165: preprotein translocase subunit YajC [K03210]
  BE73_24075: insertase [K03217]
  fliI (BE73_01290): ATP synthase [K03224; EC 7.4.2.8]
  ssaR (BE73_01240): type III secretion protein R [K03226]
  BE73_17660: membrane protein [K12340]
